Valine, leucine, and isoleucine metabolism in Sutterella parvirubra YIT 11816
Subsystem of AGORA 1.03 Sutterella parvirubra YIT 11816, a genome-scale metabolic model of Sutterella parvirubra YIT 11816. It holds 12 reactions and 6 genes.

reaction | equation | compartment | EC | gene rule | PMID
dihydroxy-acid dehydratase (2,3-dihydroxy-3-methylbutanoate) | (R)-2,3-Dihydroxy-3-methylbutanoate => 3-methyl-2-oxobutanoate + H2O | cytosol | 4.2.1.9 | g.27712.CDS.1169 | -
3-methyl-2-oxobutanoate synthase | 3-Carboxy-3-hydroxy-4-methylpentanoate + CoA + H+ <=> 3-methyl-2-oxobutanoate + Acetyl-CoA + H2O | cytosol | - | g.27712.CDS.758 or g.27712.CDS.1047 | -
2-oxoisovalerate dehydrogenase (acylating; 3-methyl-2-oxobutanoate) | 3-methyl-2-oxobutanoate + CoA + NAD+ => CO2 + isobutyryl-CoA(4-) + NADH | cytosol | 1.2.1.25 | - | -
Dihydroxy-acid dehydratase (2,3-dihydroxy-3-methylpentanoate) | (R)-2,3-Dihydroxy-3-methylpentanoate => 3-methyl-2-oxopentanoate + H2O | cytosol | 4.2.1.9 | g.27712.CDS.1169 | -
Isoleucine Transaminase | 2-Oxoglutarate + L-isoleucine <=> 3-methyl-2-oxopentanoate + L-glutamate(1-) | cytosol | 2.6.1.42 | unknown gene | -
2-oxoisovalerate dehydrogenase (acylating; 3-methyl-2-oxopentanoate) | 3-methyl-2-oxopentanoate + CoA + NAD+ => 2-methylbutanoyl-CoA(4-) + CO2 + NADH | cytosol | 1.2.1, 1.2.1.25 | unknown gene | -
Leucine Transaminase | 2-Oxoglutarate + L-leucine <=> 4-methyl-2-oxopentanoate + L-glutamate(1-) | cytosol | 2.6.1.42, 2.6.1.6, 2.6.1.67 | unknown gene | -
2-oxoisovalerate dehydrogenase (acylating; 4-methyl-2-oxopentaoate) | 4-methyl-2-oxopentanoate + CoA + NAD+ <=> CO2 + Isovaleryl-CoA + NADH | cytosol | 1.2.1, 1.2.1.25 | unknown gene | -
3-isopropylmalate dehydrogenase (EC 1.1.1.85) | 3-Carboxy-2-hydroxy-4-methylpentanoate + NAD+ <=> 3-Carboxy-4-methyl-2-oxopentanoate + H+ + NADH | cytosol | - | g.27712.CDS.1857 or g.27712.CDS.1857 | -
2-Oxo-4-methyl-3-carboxypentanoate decarboxylation | 3-Carboxy-4-methyl-2-oxopentanoate + H+ => 4-methyl-2-oxopentanoate + CO2 | cytosol | 1.1.1.85 | g.27712.CDS.1857 | -
3-isopropylmalate dehydratase | 3-Carboxy-2-hydroxy-4-methylpentanoate <=> 2-Isopropylmaleate + H2O | cytosol | 4.2.1.33 | g.27712.CDS.1614 or g.27712.CDS.1810 or (g.27712.CDS.1614 and g.27712.CDS.1810) | -
2-isopropylmalate hydratase | 2-Isopropylmaleate + H2O <=> 3-Carboxy-3-hydroxy-4-methylpentanoate | cytosol | 4.2.1.33 | g.27712.CDS.1614 or g.27712.CDS.1810 or (g.27712.CDS.1810 and g.27712.CDS.1614) | -

Genes: g.27712.CDS.758, g.27712.CDS.1047, g.27712.CDS.1169, g.27712.CDS.1857, g.27712.CDS.1614, g.27712.CDS.1810